# De Novo Triacylglycerol Biosynthesis TG(18:3(6Z,9Z,12Z)/15:0/22:2(13Z,16Z)) (SMP0024437, PW025312)

Organism: Homo sapiens
Category: Metabolite Pathway / Metabolic

## Summary
A triglyceride (TG, triacylglycerol, TAG, or triacylglyceride) is an ester derived from glycerol and three fatty acids. Triglycerides are the main constituents of body fat in humans and other animals, as well as vegetable fat. They are also present in the blood to enable the bidirectional transference of adipose fat and blood glucose from the liver, and are a major component of human skin oils. (Wikipedia) De novo biosynthesis of triglycerides is also known as the phosphatidic acid pathway, and it is mainly associated with the liver and adipose tissue. All membrane-localized enzymes are coloured dark green in the image. First, dihydroxyacetone phosphate (or glycerone phosphate) from glycolysis is used by the cytosolic enzyme glycerol-3-phosphate dehydrogenase [NAD(+)] to synthesize sn-glycerol 3-phosphate. Second, the mitochondrial outer membrane enzyme glycerol-3-phosphate acyltransferase esterifies an acyl-group to the sn-1 position of sn-glycerol 3-phosphate to form 1-acyl-sn-glycerol 3-phosphate (lysophosphatidic acid or LPA). The next three steps are localized to the endoplasmic reticulum membrane. The enzyme 1-acyl-sn-glycerol-3-phosphate acyltransferase converts LPA into phosphatidic acid (1,2-diacyl-sn-glycerol 3-phosphate) by esterifying an acyl-group to the sn-2 position of the glycerol backbone. Next, magnesium-dependent phosphatidate phosphatase catalyzes the conversion of phosphatidic acid into diacylglycerol. Last, the enzyme diacylglycerol O-acyltransferase synthesizes triacylglycerol from diacylglycerol and a fatty acyl-CoA.

## Reactions and transport
1. NADH + Dihydroxyacetone phosphate + Hydrogen Ion => NAD + Glycerol 3-phosphate; catalysed by Glycerol-3-phosphate dehydrogenase [NAD(+)], cytoplasmic (GPD1)
2. gamma-Linolenoyl-CoA + Glycerol 3-phosphate => Coenzyme A + LPA(18:3(6Z,9Z,12Z)/0:0); catalysed by Glycerol-3-phosphate acyltransferase 1, mitochondrial (GPAM)
3. LPA(18:3(6Z,9Z,12Z)/0:0) + Pentadecanoyl-CoA => Coenzyme A + PA(18:3(6Z,9Z,12Z)/15:0); catalysed by 1-acyl-sn-glycerol-3-phosphate acyltransferase alpha (AGPAT1)
4. Water + PA(18:3(6Z,9Z,12Z)/15:0) => DG(18:3(6Z,9Z,12Z)/15:0/0:0) + Phosphate; catalysed by Phosphatidate phosphatase LPIN1 (LPIN1)
5. DG(18:3(6Z,9Z,12Z)/15:0/0:0) + Docosadienoyl-CoA => Coenzyme A + TG(18:3(6Z,9Z,12Z)/15:0/22:2(13Z,16Z)); catalysed by Diacylglycerol O-acyltransferase 1 (DGAT1)

## Linked pathways
Glycolysis via Dihydroxyacetone phosphate

## Proteins
Glycerol-3-phosphate acyltransferase 1, mitochondrial (GPAM, Q9HCL2); Glycerol-3-phosphate dehydrogenase [NAD(+)], cytoplasmic (GPD1, P21695); 1-acyl-sn-glycerol-3-phosphate acyltransferase alpha (AGPAT1, Q99943); Diacylglycerol O-acyltransferase 1 (DGAT1, O75907); Phosphatidate phosphatase LPIN1 (LPIN1, Q14693)

## Metabolites
Coenzyme A; DG(18:3(6Z,9Z,12Z)/15:0/0:0); Dihydroxyacetone phosphate; Docosadienoyl-CoA; Glycerol 3-phosphate; Hydrogen Ion; LPA(18:3(6Z,9Z,12Z)/0:0); NAD; NADH; PA(18:3(6Z,9Z,12Z)/15:0); Pentadecanoyl-CoA; Phosphate; TG(18:3(6Z,9Z,12Z)/15:0/22:2(13Z,16Z)); Water; gamma-Linolenoyl-CoA

## References
PMID 18238778, PMID 21873652, PMID 16214399, PMID 8944226, PMID 24549054, PMID 7772607, PMID 14702039, PMID 17974005